One subsystem of EMBL GEMs Veillonella magna DSM 19857, a genome-scale metabolic model of Veillonella magna DSM 19857: 3 reactions and 1 gene.
The model file names no subsystems; reactions are grouped by the subsystem or pathway that their identifiers have in BiGG, VMH, KEGG or MetaCyc, so a group may be only a fragment of its pathway.

1. FMNH2 dependent monooxygenase
   Reduced FMN + O2 + Taurine → Aminoacetaldehyde + FMN + H+ + H2O + Sulfite  (cytosol)

2. Aminoacetaldehyde oxidation
   Aminoacetaldehyde + H2O + NAD+ → Glycine + 2 H+ + NADH  (cytosol)
   Genes: WP_028255074.1

3. Sulfite reductase (ferredoxin dependent)
   8 H+ + Sulfite + 3 Ferredoxin (reduced form 4:2) → 3 H2O + Hydrogen sulfide + 3 Ferredoxin (oxidized form 4:2)  (cytosol)

Subsystem: Sulfur metabolism